GCA_001314995.1 (dienerlab/2026_strain_course): L-arginine biosynthesis III (via N-acetyl-L-citrulline)
Organism: an organism or community that the file does not name
8 reactions and 8 genes.

reaction | equation | compartment | EC | gene rule | PMID
hydrogen-carbonate:L-glutamine amido-ligase (ADP-forming, carbamate-phosphorylating) | H2O + 2 ATP + L-Glutamine + H2CO3 → 2 H+ + 2 ADP + Phosphate + L-Glutamate + Carbamoylphosphate | cytosol | 6.3.5.5 | (CP012938_1_1171 or CP012938_1_3909) and CP012938_1_1172 | -
Acetyl-CoA:L-glutamate N-acetyltransferase | L-Glutamate + Acetyl-CoA → H+ + CoA + N-Acetyl-L-glutamate | cytosol | 2.3.1.1 | CP012938_1_3776 | -
ATP:N-acetyl-L-glutamate 5-phosphotransferase | ATP + N-Acetyl-L-glutamate ⇌ ADP + n-acetylglutamyl-phosphate | cytosol | 2.7.2.8 | CP012938_1_3471 | -
N-acetyl-L-glutamate-5-semialdehyde:NADP+ 5-oxidoreductase (phosphrylating) | Phosphate + NADP + 2-Acetamido-5-oxopentanoate ⇌ H+ + NADPH + n-acetylglutamyl-phosphate | cytosol | 1.2.1.38 | CP012938_1_3809 | -
N2-Acetyl-L-ornithine:2-oxoglutarate aminotransferase | 2-Oxoglutarate + N-Acetylornithine ⇌ L-Glutamate + 2-Acetamido-5-oxopentanoate | cytosol | 2.6.1.11 | CP012938_1_3808 | -
L-Citrulline:L-aspartate ligase (AMP-forming) | ATP + L-Aspartate + Citrulline → 2 H+ + AMP + PPi + L-Argininosuccinate | cytosol | 6.3.4.5 | CP012938_1_3810 | -
2-(Nomega-L-arginino)succinate arginine-lyase (fumarate-forming) | L-Argininosuccinate ⇌ Fumarate + L-Arginine | cytosol | 4.3.2.1 | CP012938_1_3776 | -
rxn07456 | 2 ATP + H2CO3 + NH3 → 2 H+ + 2 ADP + Phosphate + Carbamoylphosphate | cytosol | 6.3.5.5 | (CP012938_1_1171 or CP012938_1_3909) and CP012938_1_1172 | -

Genes: CP012938_1_3776, CP012938_1_1171, CP012938_1_3909, CP012938_1_1172, CP012938_1_3810, CP012938_1_3808, CP012938_1_3471, CP012938_1_3809